84030.0 (lanl/friendlyNets): Transport
Organism: Lacrimispora saccharolytica
107 reactions and 226 genes.
The model file names no subsystems; reactions are grouped by the subsystem or pathway that their identifiers have in BiGG, VMH, KEGG or MetaCyc, so a group may be only a fragment of its pathway.

1. Transport of dicarboxylates, extracellular (rxn05561_c0), EC 2.A.56.-.-
   H+ [extracellular space] + Fumarate [extracellular space] <=> Fumarate [cytosol] + H+ [cytosol]
   Genes: QRV18407.1 or QRV21983.1

2. D-galactose transport via ABC system (rxn05162_c0)
   Galactose [extracellular space] + H2O [cytosol] + ATP [cytosol] => Galactose [cytosol] + ADP [cytosol] + Phosphate [cytosol] + H+ [cytosol]
   Genes: QRV21988.1 or QRV20850.1 or QRV20853.1 or QRV20849.1 or QRV20851.1

3. Transport of succinate, extracellular (rxn05654_c0), EC 2.A.56.-.-
   Succinate [extracellular space] + H+ [extracellular space] <=> Succinate [cytosol] + H+ [cytosol]
   Genes: QRV18407.1 or QRV21983.1

4. L-methionine R-oxide transport via ABC system (rxn05614_c0)
   L-methionine R-oxide [extracellular space] + H2O [cytosol] + ATP [cytosol] => L-methionine R-oxide [cytosol] + ADP [cytosol] + Phosphate [cytosol] + H+ [cytosol]
   Genes: QRV20881.1 and QRV20882.1

5. Lead (Pb+2) ABC transporter (rxn10344_c0)
   Pb [cytosol] + H2O [cytosol] + ATP [cytosol] => Pb [extracellular space] + ADP [cytosol] + Phosphate [cytosol] + H+ [cytosol]
   Genes: QRV21811.1 or QRV20670.1 or QRV20283.1

6. D-xylose transport via ABC system (rxn05167_c0)
   Xylose [extracellular space] + H2O [cytosol] + ATP [cytosol] => Xylose [cytosol] + ADP [cytosol] + Phosphate [cytosol] + H+ [cytosol]
   Genes: QRV19568.1

7. D-xylose transport in via proton symport (rxn05671_c0)
   H+ [extracellular space] + Xylose [extracellular space] <=> H+ [cytosol] + Xylose [cytosol]
   Genes: QRV18101.1

8. glycine transport in/out via proton symport (rxn05582_c0), EC 2.A.3.1.-
   Glycine [extracellular space] + H+ [extracellular space] <=> Glycine [cytosol] + H+ [cytosol]
   Genes: QRV21373.1

9. arsenobetaine transport in via proton symport (rxn05505_c0)
   ARSENOBETAINE [extracellular space] + H+ [extracellular space] <=> ARSENOBETAINE [cytosol] + H+ [cytosol]
   Genes: QRV18690.1

10. salicin transport via PEP:Pyr PTS (rxn05647_c0)
   Salicin [extracellular space] + Phosphoenolpyruvate [cytosol] <=> Salicin-6P [cytosol] + Pyruvate [cytosol]
   Genes: QRV21829.1

11. D-glucosamine transport via PEP:Pyr PTS (rxn05569_c0)
   GLUM [extracellular space] + Phosphoenolpyruvate [cytosol] <=> D-Glucosamine phosphate [cytosol] + Pyruvate [cytosol]
   Genes: QRV21829.1

12. D-fructose transport via PEP:Pyr PTS (rxn05560_c0)
   D-Fructose [extracellular space] + Phosphoenolpyruvate [cytosol] <=> D-fructose-1-phosphate [cytosol] + Pyruvate [cytosol]
   Genes: QRV20792.1 or QRV21829.1 or QRV20792.1 or QRV20792.1

13. mannitol transport via PEP:Pyr PTS (rxn05617_c0)
   D-Mannitol [extracellular space] + Phosphoenolpyruvate [cytosol] <=> D-mannitol-1-phosphate [cytosol] + Pyruvate [cytosol]
   Genes: QRV22216.1 or QRV19429.1 or QRV21829.1 or QRV22216.1 or QRV19429.1 or QRV19431.1

14. maltose transport via PEP:Pyr PTS (rxn05607_c0)
   Maltose [extracellular space] + Phosphoenolpyruvate [cytosol] <=> maltose-6-phosphate [cytosol] + Pyruvate [cytosol]
   Genes: QRV21826.1 or QRV19968.1 or QRV21343.1 or QRV22117.1 or QRV21829.1 or QRV21826.1 or QRV19968.1 or QRV21343.1 or QRV22117.1

15. sucrose transport via PEP:Pyr PTS (rxn05655_c0)
   Sucrose [extracellular space] + Phosphoenolpyruvate [cytosol] <=> 6-Phosphosucrose [cytosol] + Pyruvate [cytosol]
   Genes: QRV21829.1

16. Galactitol transport via PEP:Pyr PTS (rxn05567_c0)
   Dulcose [extracellular space] + Phosphoenolpyruvate [cytosol] <=> Galactitol 1-phosphate [cytosol] + Pyruvate [cytosol]
   Genes: QRV21829.1 or QRV21188.1 or QRV21187.1 or QRV22026.1

17. N-Acetyl-D-glucosamine transport via PEP:Pyr PTS (rxn05485_c0)
   N-Acetyl-D-glucosamine [extracellular space] + Phosphoenolpyruvate [cytosol] <=> Pyruvate [cytosol] + N-Acetyl-D-glucosamine 6-phosphate [cytosol]
   Genes: QRV21829.1

18. arbutin transport via PEP:Pyr PTS (rxn05501_c0)
   Ursin [extracellular space] + Phosphoenolpyruvate [cytosol] <=> Arbutin-6P [cytosol] + Pyruvate [cytosol]
   Genes: QRV21829.1

19. Fructose transport via PEP:Pyr PTS (f6p generating) (periplasm) (rxn08535_c0)
   Phosphoenolpyruvate [cytosol] + D-Fructose [extracellular space] <=> Pyruvate [cytosol] + D-fructose-6-phosphate [cytosol]
   Genes: QRV20287.1 or QRV20289.1 or QRV20288.1

20. D-sorbitol transport via PEP:Pyr PTS (periplasm) (rxn09242_c0)
   Sorbitol [extracellular space] + Phosphoenolpyruvate [cytosol] <=> Sorbitol 6-phosphate [cytosol] + Pyruvate [cytosol]
   Genes: QRV21829.1

21. D-mannose transport via PEP:Pyr PTS (rxn05610_c0)
   D-Mannose [extracellular space] + Phosphoenolpyruvate [cytosol] <=> D-mannose-6-phosphate [cytosol] + Pyruvate [cytosol]
   Genes: QRV20287.1 or QRV20289.1 or QRV20288.1 or QRV19163.1 or QRV22201.1 or QRV18952.1 or QRV21224.1 or QRV21626.1 or QRV21865.1 or QRV19249.1 or QRV18953.1 or QRV21627.1 or QRV19162.1 or QRV21225.1 or QRV19161.1 or QRV21628.1 or QRV18954.1 or QRV19248.1 or QRV21629.1 or QRV19247.1 or QRV18955.1 or QRV21829.1

22. D-glucose transport via PEP:Pyr PTS (rxn05226_c0)
   D-Glucose [extracellular space] + Phosphoenolpyruvate [cytosol] <=> Pyruvate [cytosol] + D-glucose-6-phosphate [cytosol]
   Genes: QRV21830.1 or QRV20751.1 or QRV21186.1 or QRV21844.1 or QRV21344.1 or QRV19301.1 or QRV20286.1 or QRV20682.1 or QRV19734.1 or QRV21829.1 or QRV21826.1 or QRV19968.1 or QRV21343.1 or QRV22117.1 or QRV21826.1 or QRV19968.1 or QRV21343.1 or QRV22117.1

23. trehalose transport via PEP:Pyr PTS (rxn02005_c0)
   TRHL [extracellular space] + Phosphoenolpyruvate [cytosol] <=> Pyruvate [cytosol] + Trehalose 6-phosphate [cytosol]
   Genes: QRV21829.1 or QRV19973.1 or QRV19973.1

24. cellobiose transport via PEP:Pyr PTS (rxn05518_c0)
   CELB [extracellular space] + Phosphoenolpyruvate [cytosol] <=> Pyruvate [cytosol] + cellobiose 6-phoshate [cytosol]
   Genes: QRV21599.1 or QRV19128.1 or QRV18748.1 or QRV21598.1 or QRV19730.1 or QRV18714.1 or QRV19129.1 or QRV19732.1 or QRV18746.1 or QRV21596.1 or QRV21597.1 or QRV18715.1 or QRV19130.1 or QRV18747.1

25. N-acetylmuramate transport via PEP:Pyr PTS (periplasm) (rxn08048_c0)
   N-Acetylmuramate [extracellular space] + Phosphoenolpyruvate [cytosol] <=> Pyruvate [cytosol] + MurNAc 6-phosphate [cytosol]
   Genes: QRV19603.1 or QRV19603.1

26. Na+/Proline-L symporter (rxn05221_c0)
   L-Proline [extracellular space] + Na+ [extracellular space] <=> L-Proline [cytosol] + Na+ [cytosol]
   Genes: QRV19208.1

27. Cadmium-translocating P-type ATPase (rxn05516_c0), EC 3.6.3.3, 3.6.3.46, 3.A.3.-.-
   Cd2+ [cytosol] + H2O [cytosol] + ATP [cytosol] => Cd2+ [extracellular space] + ADP [cytosol] + Phosphate [cytosol] + H+ [cytosol]
   Genes: QRV21811.1 or QRV20670.1 or QRV20283.1

28. Cob(1)alamin transport via ABC system (periplasm) (rxn08192_c0), EC 3.6.3.33
   Cbl [extracellular space] + H2O [cytosol] + ATP [cytosol] => Cbl [cytosol] + ADP [cytosol] + Phosphate [cytosol] + H+ [cytosol]
   Genes: QRV21058.1

29. ATP phosphohydrolase (glycerol-3-phosphate-importing) (rxn05158_c0), EC 3.6.3.20, 7.6.2.j
   Glycerol-3-phosphate [extracellular space] + H2O [cytosol] + ATP [cytosol] => ADP [cytosol] + Phosphate [cytosol] + H+ [cytosol] + Glycerol-3-phosphate [cytosol]
   Genes: QRV22200.1 or QRV21414.1 or QRV20854.1

30. glycerol-3-phosphate transport in via proton symport (rxn05578_c0)
   H+ [extracellular space] + Glycerol-3-phosphate [extracellular space] <=> H+ [cytosol] + Glycerol-3-phosphate [cytosol]
   Genes: QRV20838.1 or QRV20826.1

31. Na+/glutamate symport (rxn05298_c0)
   L-Glutamate [extracellular space] + Na+ [extracellular space] <=> L-Glutamate [cytosol] + Na+ [cytosol]
   Genes: QRV21350.1 or QRV18848.1

32. GLUt2 (rxn05297_c0)
   L-Glutamate [extracellular space] + H+ [extracellular space] <=> L-Glutamate [cytosol] + H+ [cytosol]
   Genes: QRV18848.1

33. nonpolar-amino-acid-transporting ATPase (rxn05161_c0), EC 3.6.3.22
   L-Leucine [extracellular space] + H2O [cytosol] + ATP [cytosol] => L-Leucine [cytosol] + ADP [cytosol] + Phosphate [cytosol] + H+ [cytosol]
   Genes: QRV22012.1 or QRV20331.1 or QRV20332.1 or QRV21097.1 or QRV21100.1 or QRV20328.1 or QRV21098.1 or QRV20330.1 or QRV21099.1 or QRV20329.1

34. chromate transport out via proton antiport (rxn05526_c0), EC 2.A.51.-.-
   chromate [cytosol] + H+ [extracellular space] <=> chromate [extracellular space] + H+ [cytosol]
   Genes: QRV18316.1 or QRV18315.1

35. oligopeptide-transporting ATPase (rxn05539_c0), EC 3.6.3.23, 3.A.1.5.-
   Cys-Gly [extracellular space] + H2O [cytosol] + ATP [cytosol] => Cys-Gly [cytosol] + ADP [cytosol] + Phosphate [cytosol] + H+ [cytosol]
   Genes: QRV22005.1

36. transport of (r)-3-hydroxybutanoate [extraorganism-cytosol](passive) (rxn12405_c0)
   (R)-3-Hydroxybutanoate [extracellular space] <=> (R)-3-Hydroxybutanoate [cytosol]
   Genes: QRV20298.1

37. Ammonia transport via diffusion (rxn05466_c0)
   NH3 [extracellular space] <=> NH3 [cytosol]
   Genes: QRV18670.1

38. nickel transport via ABC system (rxn05174_c0), EC 3.6.3.24, 7.2.2.i
   Ni2+ [extracellular space] + H2O [cytosol] + ATP [cytosol] => Ni2+ [cytosol] + ADP [cytosol] + Phosphate [cytosol] + H+ [cytosol]
   Genes: QRV20250.1 or QRV20253.1 or QRV21929.1 or QRV20252.1 or QRV20251.1

39. potassium irreversible transport via proton symporter (rxn05595_c0), EC 2.A.37.-.-
   K+ [extracellular space] + H+ [extracellular space] <=> K+ [cytosol] + H+ [cytosol]
   Genes: QRV20357.1 or QRV21177.1 or QRV20358.1 or QRV21178.1

40. phosphate-transporting ATPase (rxn05145_c0), EC 3.6.3.27, 3.A.1.7.-, 7.3.2.1
   Phosphate [extracellular space] + H2O [cytosol] + ATP [cytosol] => ADP [cytosol] + 2 Phosphate [cytosol] + H+ [cytosol]
   Genes: QRV18812.1 or QRV19175.1 or QRV22007.1 or QRV20567.1 or QRV18546.1 or QRV18811.1 or QRV18810.1 or QRV18809.1

41. nonpolar-amino-acid-transporting ATPase (rxn05219_c0), EC 3.6.3.22
   L-Methionine [extracellular space] + H2O [cytosol] + ATP [cytosol] => L-Methionine [cytosol] + ADP [cytosol] + Phosphate [cytosol] + H+ [cytosol]
   Genes: (QRV20881.1 and QRV20882.1) or QRV20880.1

42. zinc transport via ABC system (rxn05150_c0), EC 3.A.1.15.-, 7.2.2.s
   Zn2+ [extracellular space] + H2O [cytosol] + ATP [cytosol] => Zn2+ [cytosol] + ADP [cytosol] + Phosphate [cytosol] + H+ [cytosol]
   Genes: QRV19002.1 or QRV20548.1 or QRV19254.1 or QRV19004.1 or QRV19256.1 or QRV20549.1 or QRV19003.1 or QRV20168.1 or QRV19255.1

43. D-serine transport via proton symport (rxn05649_c0), EC 2.A.3.1.-
   D-Serine [extracellular space] + H+ [extracellular space] <=> D-Serine [cytosol] + H+ [cytosol]
   Genes: QRV21373.1

44. spermidine transport via ABC system (rxn05175_c0), EC 3.6.3.31
   Spermidine [extracellular space] + H2O [cytosol] + ATP [cytosol] => Spermidine [cytosol] + ADP [cytosol] + Phosphate [cytosol] + H+ [cytosol]
   Genes: QRV20262.1 or QRV20263.1 or QRV19226.1 or QRV19496.1 or QRV18559.1 or QRV20264.1 or QRV19495.1 or QRV20261.1

45. SERt2 (rxn05307_c0), EC 2.A.42.-.-
   L-Serine [extracellular space] + H+ [extracellular space] <=> L-Serine [cytosol] + H+ [cytosol]
   Genes: QRV21373.1

46. Pantothenate sodium symporter (periplasm) (rxn09165_c0)
   PAN [extracellular space] + Na+ [extracellular space] <=> PAN [cytosol] + Na+ [cytosol]
   Genes: QRV22220.1

47. D-methionine transport via ABC system (rxn05183_c0), EC 7.4.2.j
   D-Methionine [extracellular space] + H2O [cytosol] + ATP [cytosol] => D-Methionine [cytosol] + ADP [cytosol] + Phosphate [cytosol] + H+ [cytosol]
   Genes: QRV20881.1 and QRV20882.1

48. Aspartate-H+ symport (rxn05217_c0)
   L-Aspartate [extracellular space] + H+ [extracellular space] <=> L-Aspartate [cytosol] + H+ [cytosol]
   Genes: QRV18848.1

49. L-alanine transport in via proton symport (rxn05496_c0)
   L-Alanine [extracellular space] + H+ [extracellular space] <=> L-Alanine [cytosol] + H+ [cytosol]
   Genes: QRV18911.1

50. Alanine-Sodium symporter (rxn05215_c0)
   L-Alanine [extracellular space] + Na+ [extracellular space] <=> L-Alanine [cytosol] + Na+ [cytosol]
   Genes: QRV18911.1

51. Gly-Cys ABC transporters (rxn12848_c0), EC 3.A.1.5.-
   Gly-Cys [extracellular space] + H2O [cytosol] + ATP [cytosol] => ADP [cytosol] + Phosphate [cytosol] + H+ [cytosol] + Gly-Cys [cytosol]
   Genes: QRV19449.1 or QRV20962.1 or QRV21305.1 or QRV18563.1 or QRV18564.1 or QRV19448.1 or QRV20961.1

52. putrescine transport via ABC system (rxn05163_c0), EC 3.6.3.31
   Putrescine [extracellular space] + H2O [cytosol] + ATP [cytosol] => ADP [cytosol] + Phosphate [cytosol] + H+ [cytosol] + Putrescine [cytosol]
   Genes: QRV20262.1 or QRV20263.1 or QRV19226.1 or QRV19496.1 or QRV18559.1 or QRV20264.1 or QRV19495.1 or QRV20261.1

53. allantoin transport in via proton symport (rxn05682_c0)
   Allantoin [extracellular space] + H+ [extracellular space] <=> Allantoin [cytosol] + H+ [cytosol]
   Genes: QRV19096.1

54. riboflavin transport in via proton symport (rxn05645_c0)
   Riboflavin [extracellular space] + H+ [extracellular space] <=> H+ [cytosol] + Riboflavin [cytosol]
   Genes: QRV22086.1

55. L-arabinose transport via ABC system (rxn05173_c0)
   L-Arabinose [extracellular space] + H2O [cytosol] + ATP [cytosol] => ADP [cytosol] + Phosphate [cytosol] + H+ [cytosol] + L-Arabinose [cytosol]
   Genes: QRV19574.1 or QRV19573.1 or QRV19575.1

56. D-alanine transport via proton symport (rxn05494_c0), EC 2.A.3.1.-
   D-Alanine [extracellular space] + H+ [extracellular space] <=> H+ [cytosol] + D-Alanine [cytosol]
   Genes: QRV21373.1 or QRV18911.1 or QRV21373.1

57. cytosine transport in via proton symport (rxn05527_c0)
   Cytosine [extracellular space] + H+ [extracellular space] <=> H+ [cytosol] + Cytosine [cytosol]
   Genes: QRV19096.1

58. K(+)-importing ATPase (rxn08762_c0), EC 3.6.3.10, 3.6.3.12, 7.2.2.d
   H2O [cytosol] + ATP [cytosol] + K+ [extracellular space] => ADP [cytosol] + Phosphate [cytosol] + H+ [cytosol] + K+ [cytosol]
   Genes: QRV19307.1 or QRV19309.1 or QRV19308.1

59. Thiamine transporter (rxn09657_c0)
   Thiamin [extracellular space] + H+ [extracellular space] <=> Thiamin [cytosol] + H+ [cytosol]
   Genes: QRV19096.1

60. iron (II) transport via diffusion (extracellular to periplasm) (rxn08475_c0)
   Fe2+ [cytosol] <=> Fe2+ [extracellular space]
   Genes: QRV18424.1 or QRV20023.1 or QRV20014.1 or QRV18270.1

61. Maltose-ABC transport (rxn05170_c0), EC 3.6.3.18, 3.6.3.19, 3.A.1.1.-
   H2O [cytosol] + ATP [cytosol] + Maltose [extracellular space] => ADP [cytosol] + Phosphate [cytosol] + H+ [cytosol] + Maltose [cytosol]
   Genes: QRV18608.1 or QRV22014.1 or QRV19425.1 or QRV20895.1 or QRV18775.1 or QRV21899.1 or QRV19510.1 or QRV21412.1 or QRV18836.1 or QRV19725.1 or QRV19758.1 or QRV21853.1 or QRV21574.1 or QRV20118.1 or QRV19044.1 or QRV21793.1 or QRV18591.1 or QRV19336.1 or QRV22058.1 or QRV21892.1 or QRV19195.1 or QRV18307.1 or QRV19090.1 or QRV22065.1 or QRV21325.1 or QRV19091.1 or QRV21575.1 or QRV19724.1 or QRV22170.1 or QRV19045.1 or QRV19196.1 or QRV21413.1 or QRV18308.1 or QRV21914.1 or QRV21932.1 or QRV20894.1 or QRV22101.1 or QRV19757.1 or QRV22013.1 or QRV19424.1 or QRV21505.1 or QRV19509.1 or QRV21794.1

62. formate transport in via proton symport (rxn05559_c0)
   Formate [extracellular space] + H+ [extracellular space] <=> Formate [cytosol] + H+ [cytosol]
   Genes: QRV18117.1

63. Proton sodium antiport (rxn05209_c0)
   H+ [cytosol] + Na+ [extracellular space] <=> H+ [extracellular space] + Na+ [cytosol]
   Genes: QRV21643.1 or QRV21643.1

64. Glycine betaine transport via proton symport, reversible (rxn05579_c0), EC 2.A.1.6.-
   BET [extracellular space] + H+ [extracellular space] <=> BET [cytosol] + H+ [cytosol]
   Genes: QRV18690.1

65. L-methionine S-oxide transport via ABC system (rxn05613_c0)
   L-Methionine S-oxide [extracellular space] + H2O [cytosol] + ATP [cytosol] => ADP [cytosol] + Phosphate [cytosol] + H+ [cytosol] + L-Methionine S-oxide [cytosol]
   Genes: QRV20881.1 and QRV20882.1

66. Mercury (Hg+2) ABC transporter (periplasm) (rxn08715_c0)
   Hg2+ [cytosol] + H2O [cytosol] + ATP [cytosol] => Hg2+ [extracellular space] + ADP [cytosol] + Phosphate [cytosol] + H+ [cytosol]
   Genes: QRV21811.1 or QRV20670.1 or QRV20283.1

67. ethanolamine transport in/out via proton symport (rxn05551_c0), EC 2.A.3.5.-
   Aminoethanol [extracellular space] + H+ [extracellular space] <=> H+ [cytosol] + Aminoethanol [cytosol]
   Genes: QRV21603.1

68. phosphate transport in/out via three Na+ symporter (rxn05313_c0), EC 2.A.58.-.-
   Phosphate [extracellular space] + 3 Na+ [extracellular space] <=> Phosphate [cytosol] + 3 Na+ [cytosol]
   Genes: QRV21045.1 or QRV18400.1

69. monosaccharide-transporting ATPase (rxn05160_c0), EC 3.6.3.17
   D-Ribose [extracellular space] + H2O [cytosol] + ATP [cytosol] => ADP [cytosol] + Phosphate [cytosol] + H+ [cytosol] + D-Ribose [cytosol]
   Genes: QRV20276.1 or QRV20279.1 or QRV21257.1 or QRV21260.1 or QRV20278.1 or QRV21258.1 or QRV20277.1 or QRV21259.1

70. sulfate transport in via proton symport (rxn05651_c0), EC 2.A.53.-.-
   Sulfate [extracellular space] + H+ [extracellular space] <=> Sulfate [cytosol] + H+ [cytosol]
   Genes: QRV20720.1

71. nonpolar-amino-acid-transporting ATPase (rxn05179_c0), EC 3.6.3.22
   L-Isoleucine [extracellular space] + H2O [cytosol] + ATP [cytosol] => ADP [cytosol] + Phosphate [cytosol] + H+ [cytosol] + L-Isoleucine [cytosol]
   Genes: QRV22012.1 or QRV20331.1 or QRV20332.1 or QRV21097.1 or QRV21100.1 or QRV20328.1 or QRV21098.1 or QRV20330.1 or QRV21099.1 or QRV20329.1

72. Biotin ABC transporter (rxn05223_c0)
   BIOT [extracellular space] + H2O [cytosol] + ATP [cytosol] => ADP [cytosol] + Phosphate [cytosol] + H+ [cytosol] + BIOT [cytosol]
   Genes: QRV22198.1

73. Vitamin ABC transport (rxn05187_c0)
   Vitamin B12 [extracellular space] + H2O [cytosol] + ATP [cytosol] => Vitamin B12 [cytosol] + ADP [cytosol] + Phosphate [cytosol] + H+ [cytosol]
   Genes: QRV21058.1

74. Uracil permease (rxn05197_c0), EC 2.A.40.-.-
   Uracil [extracellular space] + H+ [extracellular space] <=> H+ [cytosol] + Uracil [cytosol]
   Genes: QRV19099.1 or QRV19099.1 or QRV19096.1

75. ATP phosphohydrolase (polar-amino-acid-importing) (rxn05155_c0), EC 3.6.3.21, 7.4.2.1
   L-Glutamine [extracellular space] + H2O [cytosol] + ATP [cytosol] => ADP [cytosol] + Phosphate [cytosol] + L-Glutamine [cytosol] + H+ [cytosol]
   Genes: QRV19290.1

76. nonpolar-amino-acid-transporting ATPase (rxn05168_c0), EC 3.6.3.22
   L-Valine [extracellular space] + H2O [cytosol] + ATP [cytosol] => ADP [cytosol] + Phosphate [cytosol] + H+ [cytosol] + L-Valine [cytosol]
   Genes: QRV22012.1 or QRV20331.1 or QRV20332.1 or QRV21097.1 or QRV21100.1 or QRV20328.1 or QRV21098.1 or QRV20330.1 or QRV21099.1 or QRV20329.1

77. Potassium uptake (rxn05206_c0), EC 1.A.1.-.-
   K+ [extracellular space] <=> K+ [cytosol]
   Genes: QRV19505.1

78. thiamine transport via ABC system (rxn05177_c0), EC 7.6.2.p
   H2O [cytosol] + ATP [cytosol] + Thiamin [extracellular space] => ADP [cytosol] + Phosphate [cytosol] + H+ [cytosol] + Thiamin [cytosol]
   Genes: QRV18265.1 or QRV18263.1 or QRV18264.1

79. Adenosylcobalamin transport via ABC system (periplasm) (rxn08070_c0), EC 3.6.3.33
   Calomide [extracellular space] + H2O [cytosol] + ATP [cytosol] => ADP [cytosol] + Phosphate [cytosol] + H+ [cytosol] + Calomide [cytosol]
   Genes: QRV21058.1

80. D-alanyl-D-alanine (DalaDala) transport via ABC system (periplasm) (rxn08098_c0), EC 3.6.3.23
   Ala-Ala [extracellular space] + H2O [cytosol] + ATP [cytosol] => ADP [cytosol] + Phosphate [cytosol] + H+ [cytosol] + Ala-Ala [cytosol]
   Genes: QRV22005.1

81. psicoselysine transport via proton symport (periplasm) (rxn09195_c0)
   psicoselysine [extracellular space] + H+ [extracellular space] <=> H+ [cytosol] + psicoselysine [cytosol]
   Genes: QRV21636.1

82. Fructoselysine transport via proton symport (periplasm) (rxn08533_c0)
   fructoselysine [extracellular space] + H+ [extracellular space] <=> H+ [cytosol] + fructoselysine [cytosol]
   Genes: QRV21636.1

83. Chloride/proton antiport (rxn08233_c0)
   2 Cl- [extracellular space] + H+ [cytosol] <=> 2 Cl- [cytosol] + H+ [extracellular space]
   Genes: QRV20223.1

84. H2Ot5 (rxn05319_c0)
   H2O [cytosol] => H2O [extracellular space]

85. ATP phosphohydrolase (ferric-ion-transporting) (rxn05195_c0), EC 3.6.3.30, 7.2.2.e
   fe3 [extracellular space] + H2O [cytosol] + ATP [cytosol] => fe3 [cytosol] + ADP [cytosol] + Phosphate [cytosol] + H+ [cytosol]

86. O2 transport via diffusion (rxn05468_c0)
   O2 [extracellular space] <=> O2 [cytosol]

87. CO2 transporter via diffusion (rxn05467_c0)
   CO2 [extracellular space] <=> CO2 [cytosol]

88. calcium transport in/out via proton antiporter (rxn05514_c0), EC 2.A.19.-.-
   Ca2+ [extracellular space] + H+ [cytosol] => Ca2+ [cytosol] + H+ [extracellular space]

89. NMN permease (periplasm) (rxn08995_c0)
   Nicotinamide ribonucleotide [extracellular space] => Nicotinamide ribonucleotide [cytosol]

90. Transport of 7,8-diaminononanoate, extracellular (rxn09689_c0)
   7-8-Diaminononanoate [cytosol] + H+ [cytosol] => H+ [extracellular space] + 7-8-Diaminononanoate [extracellular space]

91. Transport of deoxyadenosine, extracellular (rxn05317_c0)
   H+ [extracellular space] + Deoxyadenosine [extracellular space] => H+ [cytosol] + Deoxyadenosine [cytosol]

92. Heme transport via ABC system (rxn05148_c0)
   H2O [cytosol] + ATP [cytosol] + Heme [extracellular space] => ADP [cytosol] + Phosphate [cytosol] + Heme [cytosol] + H+ [cytosol]

93. NADP transporter (rxn13360_c0)
   NADP [extracellular space] => NADP [cytosol]

94. manganese transport in via proton symport (rxn05618_c0), EC 2.A.55.-.-
   Mn2+ [extracellular space] + H+ [extracellular space] => Mn2+ [cytosol] + H+ [cytosol]

95. folate transport via proton simport (rxn05255_c0)
   H+ [extracellular space] + Folate [extracellular space] => H+ [cytosol] + Folate [cytosol]

96. 1,2 diacylglycerol transport via flipping (periplasm to cytoplasm, n-C18:0) (rxn07917_c0)
   1,2-Diacyl-sn-glycerol dioctadecanoyl [extracellular space] => 1,2-Diacyl-sn-glycerol dioctadecanoyl [cytosol]

97. Reduced glutathione via ABC system (periplasm) (rxn08676_c0), EC 7.4.2.i
   H2O [cytosol] + ATP [cytosol] + GSH [extracellular space] => ADP [cytosol] + Phosphate [cytosol] + GSH [cytosol] + H+ [cytosol]

98. TRANS-RXNBWI-115525 (rxn29260_c0)
   H+ [cytosol] + fe3 [extracellular space] => H+ [extracellular space] + fe3 [cytosol]

99. Copper transport via ABC system (rxn10481_c0)
   Cu2+ [extracellular space] + H2O [cytosol] + ATP [cytosol] => Cu2+ [cytosol] + ADP [cytosol] + Phosphate [cytosol] + H+ [cytosol]
   Genes: QRV21811.1 or QRV20670.1 or QRV20283.1

100. Copper-transporting ATPase (rxn05528_c0), EC 3.6.3.-, 3.6.3.4, 3.A.3.-.-
   H2O [cytosol] + ATP [cytosol] + Cu2+ [cytosol] => ADP [cytosol] + Phosphate [cytosol] + Cu2+ [extracellular space] + H+ [cytosol]
   Genes: QRV21811.1 or QRV20670.1 or QRV20283.1

101. Cobalt-ABC transport (rxn05166_c0)
   Co2+ [extracellular space] + H2O [cytosol] + ATP [cytosol] => ADP [cytosol] + Phosphate [cytosol] + H+ [cytosol] + Co2+ [cytosol]
   Genes: QRV19296.1 or QRV19297.1 or QRV19294.1 or QRV19295.1

102. cobalt (Co+2) transport via diffusion (extracellular to periplasm) (rxn08241_c0)
   Co2+ [cytosol] <=> Co2+ [extracellular space]
   Genes: QRV18539.1 or QRV19455.1

103. magnesium transport in/out via permease (no H+) (rxn05616_c0), EC 1.A.35.-.-
   Mg [cytosol] <=> Mg [extracellular space]
   Genes: QRV18539.1 or QRV19455.1

104. Mg2+-importing ATPase (rxn08924_c0), EC 3.6.3.2, 7.2.2.m
   H2O [cytosol] + ATP [cytosol] + Mg [extracellular space] => ADP [cytosol] + Phosphate [cytosol] + H+ [cytosol] + Mg [cytosol]

105. magnesium (Mg+2) transport in/out via proton antiport (periplasm) (rxn08921_c0)
   2 H+ [cytosol] + Mg [extracellular space] => 2 H+ [extracellular space] + Mg [cytosol]

106. cytochrome-aa oxidase (2 protons translocated) (rxn14424_c0)
   cytochrome-aa-red [cytosol] + 0.5 O2 [cytosol] + 4 H+ [cytosol] => cytochrome-aa-ox [cytosol] + H2O [cytosol] + 2 H+ [extracellular space]

107. cytochrome-aa reductase (menaquinol: 2 protons) (rxn14423_c0)
   Menaquinol 8 [cytosol] + cytochrome-aa-ox [cytosol] => 2 H+ [extracellular space] + Menaquinone 8 [cytosol] + cytochrome-aa-red [cytosol]